One subsystem of KpSC_pan-metabolic_model_v1 (kelwyres/KpSC-pan-metabolic-model), a genome-scale metabolic model of Klebsiella pneumoniae subsp. pneumoniae MGH 78578: 275 reactions and 214 genes (part 2 of 2).
The model file names no subsystems; reactions are grouped by the subsystem or pathway that their identifiers have in BiGG, VMH, KEGG or MetaCyc, so a group may be only a fragment of its pathway.

- H+ [periplasm] + L-Isoleucine [periplasm] ⇌ H+ [cytosol] + L-Isoleucine [cytosol]. L-isoleucine reversible transport via proton symport (periplasm), encoded by brnQ [KPN_00342].
- H+ [periplasm] + Inosine [periplasm] → H+ [cytosol] + Inosine [cytosol]. Inosine transport in via proton symport (periplasm), encoded by nupG [KPN_03396].
- ATP C10H12N5O13P3 [cytosol] + H2O [cytosol] + Isethionic acid [periplasm] → ADP C10H12N5O10P2 [cytosol] + H+ [cytosol] + Isethionic acid [cytosol] + Phosphate [cytosol]. Isethionate transport via ABC system (periplasm), encoded by (ssuA [KPN_00972] and ssuC [KPN_00970] and ssuB [KPN_00969]) or (tauA [KPN_00311] and tauB [KPN_00312] and tauC [KPN_00313]).
- ATP C10H12N5O13P3 [cytosol] + H2O [cytosol] + KDO(2)-lipid IV(A) [cytosol] → ADP C10H12N5O10P2 [cytosol] + H+ [cytosol] + KDO(2)-lipid IV(A) [periplasm] + Phosphate [cytosol]. KDO(2)-lipid IV A transport via ABC system (periplasm), encoded by msbA [KPN_00941].
- H+ [periplasm] + L-Lactate [periplasm] ⇌ H+ [cytosol] + L-Lactate [cytosol]. L-lactate reversible transport via proton symport (periplasm), encoded by lldP [KPN_03947].
- ATP C10H12N5O13P3 [cytosol] + H2O [cytosol] + L-Leucine [periplasm] → ADP C10H12N5O10P2 [cytosol] + H+ [cytosol] + L-Leucine [cytosol] + Phosphate [cytosol]. L-leucine transport via ABC system (periplasm), encoded by (livH [KPN_03819] and livF [KPN_03816] and livJ [KPN_03822] and livG [KPN_03817] and livM [KPN_03818]) or (livH [KPN_03819] and livF [KPN_03816] and livK [KPN_03820] and livG [KPN_03817] and livM [KPN_03818]).
- H+ [periplasm] + L-Leucine [periplasm] ⇌ H+ [cytosol] + L-Leucine [cytosol]. L-leucine reversible transport via proton symport (periplasm), encoded by brnQ [KPN_00342].
- H+ [periplasm] + L-Lyxose [periplasm] → H+ [cytosol] + L-Lyxose [cytosol]. L-Lyxose transport via proton symport (periplasm), encoded by rhaT [KPN_04216].
- 2 H+ [periplasm] + D-Malate [periplasm] → 2 H+ [cytosol] + D-Malate [cytosol]. D-Malate transport via proton symport (2 H) (periplasm), encoded by dctA [KPN_03878].
- ATP C10H12N5O13P3 [cytosol] + H2O [cytosol] + Maltohexaose [periplasm] → ADP C10H12N5O10P2 [cytosol] + H+ [cytosol] + Maltohexaose [cytosol] + Phosphate [cytosol]. Maltohexaose transport via ABC system (periplasm), encoded by malE [KPN_04423] and malK [KPN_04424] and malG [KPN_04421] and malF [KPN_04422].
- ATP C10H12N5O13P3 [cytosol] + H2O [cytosol] + Maltopentaose [periplasm] → ADP C10H12N5O10P2 [cytosol] + H+ [cytosol] + Maltopentaose [cytosol] + Phosphate [cytosol]. Maltopentaose transport via ABC system (periplasm), encoded by malE [KPN_04423] and malK [KPN_04424] and malG [KPN_04421] and malF [KPN_04422].
- ATP C10H12N5O13P3 [cytosol] + H2O [cytosol] + Maltotriose C18H32O16 [periplasm] → ADP C10H12N5O10P2 [cytosol] + H+ [cytosol] + Maltotriose C18H32O16 [cytosol] + Phosphate [cytosol]. Maltotriose transport via ABC system (periplasm) (EC 3.6.3), encoded by malE [KPN_04423] and malK [KPN_04424] and malG [KPN_04421] and malF [KPN_04422].
- ATP C10H12N5O13P3 [cytosol] + H2O [cytosol] + Maltotetraose [periplasm] → ADP C10H12N5O10P2 [cytosol] + H+ [cytosol] + Maltotetraose [cytosol] + Phosphate [cytosol]. Maltotetraose transport via ABC system (periplasm) (EC 3.6.3), encoded by malE [KPN_04423] and malK [KPN_04424] and malG [KPN_04421] and malF [KPN_04422].
- ATP C10H12N5O13P3 [cytosol] + H2O [cytosol] + Maltose C12H22O11 [periplasm] → ADP C10H12N5O10P2 [cytosol] + H+ [cytosol] + Maltose C12H22O11 [cytosol] + Phosphate [cytosol]. Maltose transport via ABC system (periplasm) (EC 3.6.3.19), encoded by malE [KPN_04423] and malK [KPN_04424] and malG [KPN_04421] and malF [KPN_04422].
- Maltose C12H22O11 [periplasm] + Phosphoenolpyruvate [cytosol] → Maltose 6'-phosphate [cytosol] + Pyruvate [cytosol]. Maltose transport via PEP:Pyr PTS (periplasm), encoded by crr [KPN_02764] and malX [KPN_01512] and ptsI [KPN_02763] and ptsH [KPN_02762].
- 2 H+ [periplasm] + L-Malate [periplasm] → 2 H+ [cytosol] + L-Malate [cytosol]. Malate transport via proton symport (2 H) (periplasm), encoded by dctA [KPN_03878].
- 3 H+ [periplasm] + L-Malate [periplasm] → 3 H+ [cytosol] + L-Malate [cytosol]. Malate transport via proton symport (3 H) (periplasm), encoded by dcuA [KPN_04528] or dcuB [KPN_04367].
- D-Mannose 6-phosphate [periplasm] + 2 Phosphate [cytosol] → D-Mannose 6-phosphate [cytosol] + 2 Phosphate [periplasm]. Mannose-6-phosphate transport via phosphate antiport (periplasm), encoded by uhpT [KPN_04069].
- D-Mannose [periplasm] + Phosphoenolpyruvate [cytosol] → D-Mannose 6-phosphate [cytosol] + Pyruvate [cytosol]. D-mannose transport via PEP:Pyr PTS (periplasm), encoded by manZ [KPN_02335] and ptsI [KPN_02763] and manY [KPN_02334] and manX [KPN_02333] and ptsH [KPN_02762].
- ATP C10H12N5O13P3 [cytosol] + H2O [cytosol] + D-Methionine [periplasm] → ADP C10H12N5O10P2 [cytosol] + H+ [cytosol] + D-Methionine [cytosol] + Phosphate [cytosol]. D-methionine transport via ABC system (periplasm), encoded by metQ [KPN_00211] and metN [KPN_00213] and metI [KPN_00212].
- ATP C10H12N5O13P3 [cytosol] + H2O [cytosol] + L-Methionine [periplasm] → ADP C10H12N5O10P2 [cytosol] + H+ [cytosol] + L-Methionine [cytosol] + Phosphate [cytosol]. L-methionine transport via ABC system (periplasm), encoded by metQ [KPN_00211] and metN [KPN_00213] and metI [KPN_00212].
- H+ [periplasm] + S-Methyl-L-methionine [periplasm] → H+ [cytosol] + S-Methyl-L-methionine [cytosol]. S-methylmethionine permease (periplasm), encoded by mmuP [KPN_00309].
- D-Mannitol [periplasm] + Phosphoenolpyruvate [cytosol] → D-Mannitol 1-phosphate [cytosol] + Pyruvate [cytosol]. Mannitol transport via PEP:Pyr PTS (periplasm), encoded by ptsI [KPN_02763] and mtlA [KPN_03942] and ptsH [KPN_02762].
- H+ [periplasm] + Manganese [periplasm] → H+ [cytosol] + Manganese [cytosol]. Manganese (Mn+2) transport in via proton symport (periplasm), encoded by mntH [KPN_02743].
- ATP C10H12N5O13P3 [cytosol] + H2O [cytosol] + Methanesulfonate [periplasm] → ADP C10H12N5O10P2 [cytosol] + H+ [cytosol] + Methanesulfonate [cytosol] + Phosphate [cytosol]. Methanesulfonate transport via ABC system (periplasm), encoded by ssuA [KPN_00972] and ssuC [KPN_00970] and ssuB [KPN_00969].
- Nicotinate [periplasm] → Nicotinate [cytosol]. Nicotinic acid uptake (periplasm), no gene assigned.
- NMN C11H14N2O8P [periplasm] → NMN C11H14N2O8P [cytosol]. NMN permease (periplasm), encoded by pnuC [KPN_00755].
- H2O [cytosol] + NMN C11H14N2O8P [periplasm] → H+ [cytosol] + Nicotinamide [cytosol] + Alpha-D-Ribose 5-phosphate [cytosol]. NMN transport via NMN glycohydrolase (periplasm) (EC 3.2.2.14), no gene assigned.
- 2 H+ [periplasm] + Orotate C5H3N2O4 [periplasm] → 2 H+ [cytosol] + Orotate C5H3N2O4 [cytosol]. Orotate transport via proton symport (2 H) (periplasm), encoded by dctA [KPN_03878].
- ATP C10H12N5O13P3 [cytosol] + H2O [cytosol] + 1,2-didodecanoyl-sn-glycerol 3-phosphate [cytosol] → ADP C10H12N5O10P2 [cytosol] + H+ [cytosol] + 1,2-didodecanoyl-sn-glycerol 3-phosphate [periplasm] + Phosphate [cytosol]. Phosphatidate transport via ABC system (n-C12:0, periplasm), encoded by msbA [KPN_00941].
- ATP C10H12N5O13P3 [cytosol] + H2O [cytosol] + 1,2-ditetradecanoyl-sn-glycerol 3-phosphate [cytosol] → ADP C10H12N5O10P2 [cytosol] + H+ [cytosol] + 1,2-ditetradecanoyl-sn-glycerol 3-phosphate [periplasm] + Phosphate [cytosol]. Phosphatidate transport via ABC system (n-C14:0, periplasm), encoded by msbA [KPN_00941].
- ATP C10H12N5O13P3 [cytosol] + H2O [cytosol] + 1,2-ditetradec-7-enoyl-sn-glycerol 3-phosphate [cytosol] → ADP C10H12N5O10P2 [cytosol] + H+ [cytosol] + 1,2-ditetradec-7-enoyl-sn-glycerol 3-phosphate [periplasm] + Phosphate [cytosol]. Phosphatidate transport via ABC system (n-C14:1, periplasm), encoded by msbA [KPN_00941].
- ATP C10H12N5O13P3 [cytosol] + H2O [cytosol] + 1,2-dihexadecanoyl-sn-glycerol 3-phosphate [cytosol] → ADP C10H12N5O10P2 [cytosol] + H+ [cytosol] + 1,2-dihexadecanoyl-sn-glycerol 3-phosphate [periplasm] + Phosphate [cytosol]. Phosphatidate transport via ABC system (n-C16:0, periplasm), encoded by msbA [KPN_00941].
- ATP C10H12N5O13P3 [cytosol] + H2O [cytosol] + 1,2-dihexadec-9-enoyl-sn-glycerol 3-phosphate [cytosol] → ADP C10H12N5O10P2 [cytosol] + H+ [cytosol] + 1,2-dihexadec-9-enoyl-sn-glycerol 3-phosphate [periplasm] + Phosphate [cytosol]. Phosphatidate transport via ABC system (n-C16:1, periplasm), encoded by msbA [KPN_00941].
- ATP C10H12N5O13P3 [cytosol] + H2O [cytosol] + 1,2-dioctadecanoyl-sn-glycerol 3-phosphate [cytosol] → ADP C10H12N5O10P2 [cytosol] + H+ [cytosol] + 1,2-dioctadecanoyl-sn-glycerol 3-phosphate [periplasm] + Phosphate [cytosol]. Phosphatidate transport via ABC system (n-C18:0, periplasm), encoded by msbA [KPN_00941].
- ATP C10H12N5O13P3 [cytosol] + H2O [cytosol] + 1,2-dioctadec-11-enoyl-sn-glycerol 3-phosphate [cytosol] → ADP C10H12N5O10P2 [cytosol] + H+ [cytosol] + 1,2-dioctadec-11-enoyl-sn-glycerol 3-phosphate [periplasm] + Phosphate [cytosol]. Phosphatidate transport via ABC system (n-C18:1, periplasm), encoded by msbA [KPN_00941].
- H+ [periplasm] + Phenylacetaldehyde [periplasm] ⇌ H+ [cytosol] + Phenylacetaldehyde [cytosol]. Phenylacetaldehyde reversible transport via proton symport (periplasm), no gene assigned.
- ATP C10H12N5O13P3 [cytosol] + H2O [cytosol] + Phosphatidylethanolamine (didodecanoyl, n-C12:0) [cytosol] → ADP C10H12N5O10P2 [cytosol] + H+ [cytosol] + Phosphatidylethanolamine (didodecanoyl, n-C12:0) [periplasm] + Phosphate [cytosol]. Phosphatidylethanolamine transport via ABC system (n-C12:0, periplasm), encoded by msbA [KPN_00941].
- ATP C10H12N5O13P3 [cytosol] + H2O [cytosol] + Phosphatidylethanolamine (ditetradecanoyl, n-C14:0) [cytosol] → ADP C10H12N5O10P2 [cytosol] + H+ [cytosol] + Phosphatidylethanolamine (ditetradecanoyl, n-C14:0) [periplasm] + Phosphate [cytosol]. Phosphatidylethanolamine transport via ABC system (n-C14:0, periplasm), encoded by msbA [KPN_00941].
- ATP C10H12N5O13P3 [cytosol] + H2O [cytosol] + Phosphatidylethanolamine (ditetradec-7-enoyl, n-C14:1) [cytosol] → ADP C10H12N5O10P2 [cytosol] + H+ [cytosol] + Phosphatidylethanolamine (ditetradec-7-enoyl, n-C14:1) [periplasm] + Phosphate [cytosol]. Phosphatidylethanolamine transport via ABC system (n-C14:1, periplasm), encoded by msbA [KPN_00941].
- ATP C10H12N5O13P3 [cytosol] + H2O [cytosol] + Phosphatidylethanolamine (dihexadecanoyl, n-C16:0) [cytosol] → ADP C10H12N5O10P2 [cytosol] + H+ [cytosol] + Phosphatidylethanolamine (dihexadecanoyl, n-C16:0) [periplasm] + Phosphate [cytosol]. Phosphatidylethanolamine transport via ABC system (n-C16:0, periplasm), encoded by msbA [KPN_00941].
- ATP C10H12N5O13P3 [cytosol] + H2O [cytosol] + Phosphatidylethanolamine (dihexadec-9enoyl, n-C16:1) [cytosol] → ADP C10H12N5O10P2 [cytosol] + H+ [cytosol] + Phosphatidylethanolamine (dihexadec-9enoyl, n-C16:1) [periplasm] + Phosphate [cytosol]. Phosphatidylethanolamine transport via ABC system (n-C16:1, periplasm), encoded by msbA [KPN_00941].
- ATP C10H12N5O13P3 [cytosol] + H2O [cytosol] + Phosphatidylethanolamine (dioctadecanoyl, n-C18:0) [cytosol] → ADP C10H12N5O10P2 [cytosol] + H+ [cytosol] + Phosphatidylethanolamine (dioctadecanoyl, n-C18:0) [periplasm] + Phosphate [cytosol]. Phosphatidylethanolamine transport via ABC system (n-C18:0, periplasm), encoded by msbA [KPN_00941].
- ATP C10H12N5O13P3 [cytosol] + H2O [cytosol] + Phosphatidylethanolamine (dioctadec-11-enoyl, n-C18:1) [cytosol] → ADP C10H12N5O10P2 [cytosol] + H+ [cytosol] + Phosphatidylethanolamine (dioctadec-11-enoyl, n-C18:1) [periplasm] + Phosphate [cytosol]. Phosphatidylethanolamine transport via ABC system (n-C18:1, periplasm), encoded by msbA [KPN_00941].
- ATP C10H12N5O13P3 [cytosol] + H2O [cytosol] + Phosphatidylglycerol (didodecanoyl, n-C12:0) [cytosol] → ADP C10H12N5O10P2 [cytosol] + H+ [cytosol] + Phosphatidylglycerol (didodecanoyl, n-C12:0) [periplasm] + Phosphate [cytosol]. Phosphatidylglycerol transport via ABC system (n-C12:0, periplasm), encoded by msbA [KPN_00941].
- ATP C10H12N5O13P3 [cytosol] + H2O [cytosol] + Phosphatidylglycerol (ditetradecanoyl, n-C14:0) [cytosol] → ADP C10H12N5O10P2 [cytosol] + H+ [cytosol] + Phosphatidylglycerol (ditetradecanoyl, n-C14:0) [periplasm] + Phosphate [cytosol]. Phosphatidylglycerol transport via ABC system (n-C14:0, periplasm), encoded by msbA [KPN_00941].
- ATP C10H12N5O13P3 [cytosol] + H2O [cytosol] + Phosphatidylglycerol (ditetradec-7-enoyl, n-C14:1) [cytosol] → ADP C10H12N5O10P2 [cytosol] + H+ [cytosol] + Phosphatidylglycerol (ditetradec-7-enoyl, n-C14:1) [periplasm] + Phosphate [cytosol]. Phosphatidylglycerol transport via ABC system (n-C14:1, periplasm), encoded by msbA [KPN_00941].
- ATP C10H12N5O13P3 [cytosol] + H2O [cytosol] + Phosphatidylglycerol (dihexadecanoyl, n-C16:0) [cytosol] → ADP C10H12N5O10P2 [cytosol] + H+ [cytosol] + Phosphatidylglycerol (dihexadecanoyl, n-C16:0) [periplasm] + Phosphate [cytosol]. Phosphatidylglycerol transport via ABC system (n-C16:0, periplasm), encoded by msbA [KPN_00941].
- ATP C10H12N5O13P3 [cytosol] + H2O [cytosol] + Phosphatidylglycerol (dihexadec-9-enoyl, n-C16:1) [cytosol] → ADP C10H12N5O10P2 [cytosol] + H+ [cytosol] + Phosphatidylglycerol (dihexadec-9-enoyl, n-C16:1) [periplasm] + Phosphate [cytosol]. Phosphatidylglycerol transport via ABC system (n-C16:1, periplasm), encoded by msbA [KPN_00941].
- ATP C10H12N5O13P3 [cytosol] + H2O [cytosol] + Phosphatidylglycerol (dioctadecanoyl, n-C18:0) [cytosol] → ADP C10H12N5O10P2 [cytosol] + H+ [cytosol] + Phosphatidylglycerol (dioctadecanoyl, n-C18:0) [periplasm] + Phosphate [cytosol]. Phosphatidylglycerol transport via ABC system (n-C18:0, periplasm), encoded by msbA [KPN_00941].
- ATP C10H12N5O13P3 [cytosol] + H2O [cytosol] + Phosphatidylglycerol (dioctadec-11-enoyl, n-C18:1) [cytosol] → ADP C10H12N5O10P2 [cytosol] + H+ [cytosol] + Phosphatidylglycerol (dioctadec-11-enoyl, n-C18:1) [periplasm] + Phosphate [cytosol]. Phosphatidylglycerol transport via ABC system (n-C18:1, periplasm), encoded by msbA [KPN_00941].
- ATP C10H12N5O13P3 [cytosol] + H2O [cytosol] + Phosphatidylglycerophosphate (didodecanoyl, n-C12:0) [cytosol] → ADP C10H12N5O10P2 [cytosol] + H+ [cytosol] + Phosphatidylglycerophosphate (didodecanoyl, n-C12:0) [periplasm] + Phosphate [cytosol]. Phosphatidylglycerophosphate transport via ABC system (n-C12:0, periplasm), encoded by msbA [KPN_00941].
- ATP C10H12N5O13P3 [cytosol] + H2O [cytosol] + Phosphatidylglycerophosphate (ditetradecanoyl, n-C14:0) [cytosol] → ADP C10H12N5O10P2 [cytosol] + H+ [cytosol] + Phosphatidylglycerophosphate (ditetradecanoyl, n-C14:0) [periplasm] + Phosphate [cytosol]. Phosphatidylglycerophosphate transport via ABC system (n-C14:0, periplasm), encoded by msbA [KPN_00941].
- ATP C10H12N5O13P3 [cytosol] + H2O [cytosol] + Phosphatidylglycerophosphate (ditetradec-7-enoyl, n-C14:1) [cytosol] → ADP C10H12N5O10P2 [cytosol] + H+ [cytosol] + Phosphatidylglycerophosphate (ditetradec-7-enoyl, n-C14:1) [periplasm] + Phosphate [cytosol]. Phosphatidylglycerophosphate transport via ABC system (n-C14:1, periplasm), encoded by msbA [KPN_00941].
- ATP C10H12N5O13P3 [cytosol] + H2O [cytosol] + Phosphatidylglycerophosphate (dihexadecanoyl, n-C16:0) [cytosol] → ADP C10H12N5O10P2 [cytosol] + H+ [cytosol] + Phosphatidylglycerophosphate (dihexadecanoyl, n-C16:0) [periplasm] + Phosphate [cytosol]. Phosphatidylglycerophosphate transport via ABC system (n-C16:0, periplasm), encoded by msbA [KPN_00941].
- ATP C10H12N5O13P3 [cytosol] + H2O [cytosol] + Phosphatidylglycerophosphate (dihexadec-9-enoyl, n-C16:1) [cytosol] → ADP C10H12N5O10P2 [cytosol] + H+ [cytosol] + Phosphatidylglycerophosphate (dihexadec-9-enoyl, n-C16:1) [periplasm] + Phosphate [cytosol]. Phosphatidylglycerophosphate transport via ABC system (n-C16:1, periplasm), encoded by msbA [KPN_00941].
- ATP C10H12N5O13P3 [cytosol] + H2O [cytosol] + Phosphatidylglycerophosphate (dioctadecanoyl, n-C18:0) [cytosol] → ADP C10H12N5O10P2 [cytosol] + H+ [cytosol] + Phosphatidylglycerophosphate (dioctadecanoyl, n-C18:0) [periplasm] + Phosphate [cytosol]. Phosphatidylglycerophosphate transport via ABC system (n-C18:0, periplasm), encoded by msbA [KPN_00941].
- ATP C10H12N5O13P3 [cytosol] + H2O [cytosol] + Phosphatidylglycerophosphate (dioctadec-11-enoyl, n-C18:1) [cytosol] → ADP C10H12N5O10P2 [cytosol] + H+ [cytosol] + Phosphatidylglycerophosphate (dioctadec-11-enoyl, n-C18:1) [periplasm] + Phosphate [cytosol]. Phosphatidylglycerophosphate transport via ABC system (n-C18:1, periplasm), encoded by msbA [KPN_00941].
- ATP C10H12N5O13P3 [cytosol] + H2O [cytosol] + Protoheme C34H30FeN4O4 [cytosol] → ADP C10H12N5O10P2 [cytosol] + H+ [cytosol] + Protoheme C34H30FeN4O4 [periplasm] + Phosphate [cytosol]. Protoheme transport via ABC system (periplasm) (EC 3.6.3.41), encoded by ccmB [KPN_02080] and ccmA [KPN_02081] and ccmC [KPN_02079].
- H+ [periplasm] + L-Phenylalanine [periplasm] ⇌ H+ [cytosol] + L-Phenylalanine [cytosol]. L-phenylalanine reversible transport via proton symport (periplasm), encoded by KPN_00537 or aroP [KPN_00116].
- Sodium [periplasm] + (R)-Pantothenate [periplasm] → Sodium [cytosol] + (R)-Pantothenate [cytosol]. Pantothenate sodium symporter (periplasm), encoded by panF [KPN_03667].
- Propanal [cytosol] ⇌ Propanal [periplasm]. Propanal transport via channel (periplasm), no gene assigned.
- Sodium [periplasm] + Propionate (n-C3:0) [periplasm] → Sodium [cytosol] + Propionate (n-C3:0) [cytosol]. Na+/Propionate symporter (periplasm), encoded by putP [KPN_01042].
- H+ [periplasm] + Phenylpropanoate [periplasm] ⇌ H+ [cytosol] + Phenylpropanoate [cytosol]. 3-phenylpropionate transport via proton symport, reversible (periplasm), encoded by hcaT [KPN_02870].
- ATP C10H12N5O13P3 [cytosol] + H2O [cytosol] + L-Prolinylglycine [periplasm] → ADP C10H12N5O10P2 [cytosol] + H+ [cytosol] + Phosphate [cytosol] + L-Prolinylglycine [cytosol]. L-Prolinylglycine (Pro-Gly) transport via ABC system (periplasm), encoded by dppD [KPN_03896] and dppF [KPN_03895] and dppA [KPN_03899] and dppB [KPN_03898] and dppC [KPN_03897].
- ATP C10H12N5O13P3 [cytosol] + H2O [cytosol] + L-Proline [periplasm] → ADP C10H12N5O10P2 [cytosol] + H+ [cytosol] + Phosphate [cytosol] + L-Proline [cytosol]. L-proline transport via ABC system (periplasm), encoded by proW [KPN_03009] and proV [KPN_03008] and proX [KPN_03010].
- H+ [periplasm] + L-Proline [periplasm] ⇌ H+ [cytosol] + L-Proline [cytosol]. L-proline reversible transport via proton symport (periplasm), encoded by proP [KPN_04503].
- Sodium [periplasm] + L-Proline [periplasm] → Sodium [cytosol] + L-Proline [cytosol]. Na+/Proline-L symporter (periplasm), encoded by putP [KPN_01042].
- ATP C10H12N5O13P3 [cytosol] + H2O [cytosol] + Putrescine [periplasm] → ADP C10H12N5O10P2 [cytosol] + H+ [cytosol] + Phosphate [cytosol] + Putrescine [cytosol]. Putrescine transport via ABC system (periplasm) (EC 3.6.3.31), encoded by (potH [KPN_00887] and potG [KPN_00886] and potI [KPN_00888] and potF [KPN_00885]) or (ydcT [KPN_01927] and ydcV [KPN_01925] and ydcS [KPN_01928] and ydcU [KPN_01926]) or (potA [KPN_01132] and potC [KPN_01130] and potB [KPN_01131] and potD [KPN_01129]).
- H+ [periplasm] + Putrescine [periplasm] → H+ [cytosol] + Putrescine [cytosol]. Putrescine transport in via proton symport, encoded by KPN_01022.
- ATP C10H12N5O13P3 [cytosol] + H2O [cytosol] + D-Ribose [periplasm] → ADP C10H12N5O10P2 [cytosol] + H+ [cytosol] + Phosphate [cytosol] + D-Ribose [cytosol]. D-ribose transport via ABC system (periplasm) (EC 3.6.3.17), encoded by (rbsD [KPN_04153] and rbsB [KPN_04156] and rbsA [KPN_04154] and rbsC [KPN_04155]) or (yjfF [KPN_04625] and ytfQ [KPN_04622] and ytfT [KPN_04624] and ytfR [KPN_04623]).
- H+ [periplasm] + L-Rhamnose [periplasm] → H+ [cytosol] + L-Rhamnose [cytosol]. L-rhamnose transport via proton symport (periplasm), encoded by rhaT [KPN_04216].
- Phosphoenolpyruvate [cytosol] + D-Sorbitol [periplasm] → Pyruvate [cytosol] + D-Sorbitol 6-phosphate [cytosol]. D-sorbitol transport via PEP:Pyr PTS (periplasm), encoded by srlA [KPN_03037] and srlE [KPN_03038] and ptsI [KPN_02763] and srlB [KPN_03039] and ptsH [KPN_02762].
- H+ [periplasm] + L-Serine [periplasm] ⇌ H+ [cytosol] + L-Serine [cytosol]. L-serine reversible transport via proton symport (periplasm), encoded by sdaC [KPN_03139] or tdcC [KPN_02294].
- Sodium [periplasm] + L-Serine [periplasm] → Sodium [cytosol] + L-Serine [cytosol]. L-serine via sodium symport (periplasm), encoded by ygjU [KPN_03517].
- H+ [periplasm] + Shikimate [periplasm] → H+ [cytosol] + Shikimate [cytosol]. Shikimate transport in via proton symport (periplasm), encoded by shiA [KPN_02458].
- ATP C10H12N5O13P3 [cytosol] + H2O [cytosol] + Spermidine [periplasm] → ADP C10H12N5O10P2 [cytosol] + H+ [cytosol] + Phosphate [cytosol] + Spermidine [cytosol]. Spermidine transport via ABC system (periplasm) (EC 3.6.3.31), encoded by (potA [KPN_01132] and potC [KPN_01130] and potB [KPN_01131] and potD [KPN_01129]) or (ydcT [KPN_01927] and ydcV [KPN_01925] and ydcS [KPN_01928] and ydcU [KPN_01926]).
- Phosphoenolpyruvate [cytosol] + Sucrose C12H22O11 [periplasm] → Pyruvate [cytosol] + Sucrose 6-phosphate [cytosol]. Sucrose transport via PEP:Pyr  (periplasm), encoded by KPN_00514.
- ATP C10H12N5O13P3 [cytosol] + H2O [cytosol] + Sulfoacetate [periplasm] → ADP C10H12N5O10P2 [cytosol] + H+ [cytosol] + Phosphate [cytosol] + Sulfoacetate [cytosol]. Sulfoacetate transport via ABC system (periplasm), encoded by ssuA [KPN_00972] and ssuC [KPN_00970] and ssuB [KPN_00969].
- ATP C10H12N5O13P3 [cytosol] + H2O [cytosol] + Taurine C2H7NO3S [periplasm] → ADP C10H12N5O10P2 [cytosol] + H+ [cytosol] + Phosphate [cytosol] + Taurine C2H7NO3S [cytosol]. Taurine transport via ABC system (periplasm) (EC 3.6.3.36), encoded by tauB [KPN_00312] and tauA [KPN_00311] and tauC [KPN_00313].
- Protein disulfide isomerase II (oxidized) [periplasm] + Fused thiol:disulfide interchange protein (reduced) [cytosol] → Protein disulfide isomerase II (reduced) [periplasm] + Fused thiol:disulfide interchange protein (oxidized) [cytosol]. Thiol:disulfide reductase (DsbC), encoded by dsbD [KPN_04526] and dsbC [KPN_03321].
- Fused thiol:disulfide interchange protein (reduced) [cytosol] + Periplasmic disulfide isomerase/thiol-disulphide oxidase (oxidized) [periplasm] → Fused thiol:disulfide interchange protein (oxidized) [cytosol] + Periplasmic disulfide isomerase/thiol-disulphide oxidase (reduced) [periplasm]. Thiol:disulfide reductase (DsbG), encoded by dsbD [KPN_04526] and dsbG [KPN_00649].
- H+ [periplasm] + Thymidine C10H14N2O5 [periplasm] → H+ [cytosol] + Thymidine C10H14N2O5 [cytosol]. Thymidine transport in via proton symport (periplasm), encoded by nupC [KPN_02744] or nupG [KPN_03396].
- ATP C10H12N5O13P3 [cytosol] + H2O [cytosol] + Thiamin [periplasm] → ADP C10H12N5O10P2 [cytosol] + H+ [cytosol] + Phosphate [cytosol] + Thiamin [cytosol]. Thiamine transport via ABC system (periplasm), encoded by tbpA [KPN_00067] and yabJ [KPN_00065] and thiP [KPN_00066].
- H+ [periplasm] + Thymine C5H6N2O2 [cytosol] → H+ [cytosol] + Thymine C5H6N2O2 [periplasm]. Thymine transport out via proton antiport (periplasm), no gene assigned.
- Phosphoenolpyruvate [cytosol] + Trehalose [periplasm] → Pyruvate [cytosol] + Alpha,alpha'-Trehalose 6-phosphate [cytosol]. Trehalose transport via PEP:Pyr PTS (periplasm) (EC 2.7.1.69), encoded by (crr [KPN_02764] and treB [KPN_04652] and ptsI [KPN_02763] and ptsH [KPN_02762]) or KPN_04086.
- H+ [periplasm] + L-Tryptophan [periplasm] ⇌ H+ [cytosol] + L-Tryptophan [cytosol]. L-tryptophan reversible transport via proton symport (periplasm), encoded by mtr [KPN_03569] or aroP [KPN_00116].
- H+ [periplasm] + L-Tyrosine [periplasm] ⇌ H+ [cytosol] + L-Tyrosine [cytosol]. L-tyrosine reversible transport via proton symport (periplasm), encoded by KPN_00537 or aroP [KPN_00116] or tyrP [KPN_02404].
- H+ [periplasm] + Uracil [periplasm] → H+ [cytosol] + Uracil [cytosol]. Uracil transport in via proton symport (periplasm), encoded by uraA [KPN_02820].
- H+ [periplasm] + Uracil [periplasm] ⇌ H+ [cytosol] + Uracil [cytosol]. Uracil transport in via proton symport (periplasm), encoded by ycdG [KPN_01032].
- Urea CH4N2O [periplasm] ⇌ Urea CH4N2O [cytosol]. Urea transport via facilitate diffusion (periplasm), encoded by glpF [KPN_03485] or glpF [KPN_04010].
- H+ [periplasm] + Uridine [periplasm] → H+ [cytosol] + Uridine [cytosol]. Uridine transport in via proton symport (periplasm), encoded by nupG [KPN_03396] or nupC [KPN_02744].
- ATP C10H12N5O13P3 [cytosol] + H2O [cytosol] + L-Valine [periplasm] → ADP C10H12N5O10P2 [cytosol] + H+ [cytosol] + Phosphate [cytosol] + L-Valine [cytosol]. L-valine transport via ABC system (periplasm), encoded by livH [KPN_03819] and livF [KPN_03816] and livJ [KPN_03822] and livG [KPN_03817] and livM [KPN_03818].
- H+ [periplasm] + L-Valine [periplasm] ⇌ H+ [cytosol] + L-Valine [cytosol]. L-valine reversible transport via proton symport (periplasm), encoded by brnQ [KPN_00342].
- H+ [periplasm] + Xanthine [periplasm] → H+ [cytosol] + Xanthine [cytosol]. Xanthine transport in via proton symport (periplasm), encoded by yicE [KPN_04013].
- ATP C10H12N5O13P3 [cytosol] + H2O [cytosol] + D-Xylose [periplasm] → ADP C10H12N5O10P2 [cytosol] + H+ [cytosol] + Phosphate [cytosol] + D-Xylose [cytosol]. D-xylose transport via ABC system (periplasm), encoded by xylH [KPN_03932] and xylG [KPN_03931] and xylF [KPN_03930].
- H+ [periplasm] + D-Xylose [periplasm] → H+ [cytosol] + D-Xylose [cytosol]. D-xylose transport in via proton symport (periplasm), encoded by KPN_02872.
- N-Acetylneuraminate [periplasm] + H+ [periplasm] → N-Acetylneuraminate [cytosol] + H+ [cytosol]. N-acetylneuraminate proton symport (periplasm), encoded by FHFOPAFH_00460.
- Phosphoenolpyruvate [cytosol] + D-tagatose [periplasm] → Pyruvate [cytosol] + D-tagatose-1-phosphate [cytosol]. D-tagatose transport via PEPPyr PTS periplasm, encoded by KPN_03546 and KPN_03545.
- Arbutin [periplasm] + Phosphoenolpyruvate [cytosol] → Arbutin 6-phosphate [cytosol] + Pyruvate [cytosol]. Arbutin transport via PEP:Pyr PTS (periplasm), encoded by ptsH [KPN_02762] and ptsI [KPN_02763] and KPN_03051.
- 5-Dehydro-D-gluconate [periplasm] + H+ [periplasm] ⇌ 5-Dehydro-D-gluconate [cytosol] + H+ [cytosol]. 5-Dehydro-D-gluconate transport via proton symport, reversible (periplasm), encoded by gntT [KPN_03785].
- L-tartrate [periplasm] → L-tartrate [cytosol]. Tartrate facilitated transport periplasm, encoded by Kp_0008_BV.
- L-Arabinose [periplasm] + H+ [periplasm] ⇌ L-Arabinose [cytosol] + H+ [cytosol]. L-arabinose transport via proton symport (periplasm), encoded by araE [KPN_03264] or AFBMIAHL_04773.
- L-Arabinose [cytosol] + H+ [periplasm] → L-Arabinose [periplasm] + H+ [cytosol]. L-arabinose transport via proton antiport (periplasm), encoded by sotB [KPN_01628].
- L-Arginine [periplasm] + Ornithine [cytosol] ⇌ L-Arginine [cytosol] + Ornithine [periplasm]. Arginine/ornithine antiporter (periplasm), encoded by ydgI [KPN_01524].
- L-Arginine [cytosol] + H+ [periplasm] → L-Arginine [periplasm] + H+ [cytosol]. L-arginine transport out via proton antiport (cytoplasm to periplasm), encoded by yggA [KPN_03352].
- L-Arginine [periplasm] + ATP C10H12N5O13P3 [cytosol] + H2O [cytosol] → ADP C10H12N5O10P2 [cytosol] + L-Arginine [cytosol] + H+ [cytosol] + Phosphate [cytosol]. L-arginine transport via ABC system (periplasm) (EC 3.6.3.21), encoded by (argT [KPN_02700] and hisQ [KPN_02698] and hisM [KPN_02697] and hisP [KPN_02696]) or (artP [KPN_00897] and artJ [KPN_00893] and artI [KPN_00896] and artM [KPN_00894] and artQ [KPN_00895]).
- ATP C10H12N5O13P3 [cytosol] + H2O [cytosol] + Ornithine [periplasm] → ADP C10H12N5O10P2 [cytosol] + H+ [cytosol] + Ornithine [cytosol] + Phosphate [cytosol]. Ornithine transport via ABC system (periplasm) (EC 3.6.3.21), encoded by argT [KPN_02700] and hisQ [KPN_02698] and hisM [KPN_02697] and hisP [KPN_02696].
- 1,5-Diaminopentane [cytosol] + H+ [periplasm] + L-Lysine [periplasm] → 1,5-Diaminopentane [periplasm] + H+ [cytosol] + L-Lysine [cytosol]. Lysine/Cadaverine antiporter (periplasm), encoded by cadB [KPN_00499].
- H+ [periplasm] + L-Lysine [cytosol] → H+ [cytosol] + L-Lysine [periplasm]. L-lysine transport out via proton antiport (cytoplasm to periplasm), encoded by yggA [KPN_03352].
- ATP C10H12N5O13P3 [cytosol] + H2O [cytosol] + L-Lysine [periplasm] → ADP C10H12N5O10P2 [cytosol] + H+ [cytosol] + L-Lysine [cytosol] + Phosphate [cytosol]. L-lysine transport via ABC system (periplasm) (EC 3.6.3.21), encoded by argT [KPN_02700] and hisQ [KPN_02698] and hisM [KPN_02697] and hisP [KPN_02696].
- H+ [periplasm] + L-Lysine [periplasm] → H+ [cytosol] + L-Lysine [cytosol]. L-lysine transport in via proton symport (periplasm), encoded by lysP [KPN_02594].
- ATP C10H12N5O13P3 [cytosol] + L-Cysteine [cytosol] + H2O [cytosol] → ADP C10H12N5O10P2 [cytosol] + L-Cysteine [periplasm] + H+ [cytosol] + Phosphate [cytosol]. L-cysteine export via ABC system (cytoplasm to periplasm) (EC 3.6.3.21), encoded by cydD [KPN_00919] and cydC [KPN_00918].
- ATP C10H12N5O13P3 [cytosol] + L-Cysteine [periplasm] + H2O [cytosol] → ADP C10H12N5O10P2 [cytosol] + L-Cysteine [cytosol] + H+ [cytosol] + Phosphate [cytosol]. L-cysteine uptake via ABC system (periplasm) (EC 3.6.3.21), no gene assigned.
- L-Cysteine [cytosol] → L-Cysteine [periplasm]. L-cysteine export via facilitated transport, encoded by KPN_00233 or eamA [KPN_01622].
- Formate [periplasm] + H+ [periplasm] → Formate [cytosol] + H+ [cytosol]. Formate transport via proton symport (uptake only, periplasm), encoded by focA [KPN_00932].
- Formate [cytosol] → Formate [periplasm]. Formate transport via diffusion (cytoplasm to periplasm), encoded by focA [KPN_00932].
- ATP C10H12N5O13P3 [cytosol] + Reduced glutathione [cytosol] + H2O [cytosol] → ADP C10H12N5O10P2 [cytosol] + Reduced glutathione [periplasm] + H+ [cytosol] + Phosphate [cytosol]. Glutathione export via ABC system (cytoplasm to periplasm), encoded by cydD [KPN_00919] and cydC [KPN_00918].
- ATP C10H12N5O13P3 [cytosol] + Reduced glutathione [periplasm] + H2O [cytosol] → ADP C10H12N5O10P2 [cytosol] + Reduced glutathione [cytosol] + H+ [cytosol] + Phosphate [cytosol]. Reduced glutathione via ABC system (periplasm), encoded by yliC [KPN_00864] and yliD [KPN_00865] and yliB [KPN_00863] and yliA [KPN_00862].
- H+ [cytosol] + Indole [cytosol] → H+ [periplasm] + Indole [periplasm]. Indole transport via proton symport, irreversible (periplasm), encoded by acrF [KPN_03673] and acrE [KPN_03672].
- H+ [periplasm] + Indole [periplasm] ⇌ H+ [cytosol] + Indole [cytosol]. Indole transport via proton symport, reversible (periplasm), encoded by mtr [KPN_03569].
- H+ [periplasm] + Lactose C12H22O11 [cytosol] → H+ [cytosol] + Lactose C12H22O11 [periplasm]. Lactose transport via proton aniport (periplasm), encoded by sotB [KPN_01628] or setB [KPN_02601] or setA [KPN_00070].
- H+ [periplasm] + Lactose C12H22O11 [periplasm] ⇌ H+ [cytosol] + Lactose C12H22O11 [cytosol]. Lactose transport via proton symport (periplasm), encoded by lacY [KPN_01609].
- H+ [periplasm] + Melibiose C12H22O11 [periplasm] → H+ [cytosol] + Melibiose C12H22O11 [cytosol]. Melibiose transport in via symport (periplasm), encoded by melB [KPN_04506] or EHJJNFNP_00706.
- H+ [periplasm] + Melibiose C12H22O11 [cytosol] → H+ [cytosol] + Melibiose C12H22O11 [periplasm]. Melibiose transport in via antiport (periplasm), encoded by sotB [KPN_01628].
- ATP C10H12N5O13P3 [cytosol] + H2O [cytosol] + L-Threonine [periplasm] → ADP C10H12N5O10P2 [cytosol] + H+ [cytosol] + Phosphate [cytosol] + L-Threonine [cytosol]. L-threonine transport via ABC system (periplasm), encoded by livH [KPN_03819] and livF [KPN_03816] and livG [KPN_03817] and livJ [KPN_03822] and livM [KPN_03818].
- H+ [periplasm] + L-Threonine [cytosol] → H+ [cytosol] + L-Threonine [periplasm]. L-threonine efflux transport via proton antiport (periplasm), encoded by ybiF [KPN_00842] or rhtC [KPN_04318].
- H+ [periplasm] + L-Threonine [periplasm] ⇌ H+ [cytosol] + L-Threonine [cytosol]. L-threonine reversible transport via proton symport (periplasm), encoded by tdcC [KPN_02294].
- Sodium [periplasm] + L-Threonine [periplasm] → Sodium [cytosol] + L-Threonine [cytosol]. L-threonine  via sodium symport (periplasm), encoded by ygjU [KPN_03517].

Subsystem: Transport, Inner Membrane